SRR9220317.asm1 (Gibbons-Lab/2021_microbiome_course_data): Exchange and demand reactions
Organism: an organism or community that the file does not name
250 reactions.

Boundary reactions, cytosol, leaves the system: 2-Octaprenyl-6-hydroxyphenol; P-Cresol; Aminoacetaldehyde; Lipoate (protein bound).

Boundary reactions, extracellular space, both ways: (R)-Propane-1,2-diol; (S)-Propane-1,2-diol; 1,4-alpha-D-glucan; 2,5-diketo-D-gluconate; 2-Dehydro-3-deoxy-D-gluconate; 2-Dehydro-D-gluconate; 2 Hydroxymethyl phenol; N 2 methyl 3 5 dinitrophenyl 4 methyl 3 5 dinitroaniline; 2 methylpropanoic acid; 2-Phosphoglycolate; 3,4-Dihydroxybenzoate; N N bis 3 5 dinitrotolyl amine; 3 AMP; 3 CMP; Guanosine 3 phosphate; 3 methylbutanoic acid; 3-Oxoadipate; 3 UMP; 4-Aminobutanoate; 4-Amino-5-hydroxymethyl-2-methylpyrimidine; 4-Hydroxy-benzyl alcohol; 4-Hydroxybenzoate; Trans 4 Hydroxy L proline; 4 Oxopentanoate; 5-Dehydro-D-gluconate; 5'-deoxyribose; L-alanine-L-glutamate; Alpha L Arabinan; L-Cysteate; 3 Hydroxy 4Z decenic acid; 3 hydroxyoctanoic acid; 3 Hydroxypentanoic acid; D-Arabitol; L Arabinitol; Acetoacetate; Acetaldehyde; N-Acetyl-D-glucosamine; N-Acetyl-D-mannosamine; N-Acetylneuraminate; R Acetoin; Acetamide; Adenine; Adenosine; 2-Oxoglutarate; Beta-Alanine; Ala L asp L; Ala L glu L; D-Alanine; L-Alanine; AMP; N-Acetyl-D-glucosamine(anhydrous)N-Acetylmuramic acid; L-Arabinose; Alpha-L-Arabinan (3 subunits); Arbutin; L-Arginine; L-Ascorbate; L-Asparagine; L-Aspartate; Biotin; Benzyl alcohol; Calcium; Cellobiose; Cys Gly; Choline; Choline sulfate; N,N'-diacetylchitobiose; Citrate; Chloride; CMP; CO2; Carbon monoxide; Coenzyme A; Co2+; Creatine cytosol; L-Carnitine; Creatinine; Copper; L-Cysteine; Dextrin; 4,5-dihydroxy-2,3-pentanedione; Deoxyribose; 1-deoxy-D-xylulose; Enterochelin; Ethanolamine; Fe2+; Iron (Fe3+); Fe(III)dicitrate; Ferrypyoverdine P putida KT2440 specific; Fe-enterobactin; Folate; D-Fructose; L-fuculose; D-Glucose 1-phosphate; Sn-Glycero-3-phosphocholine; Sn-Glycero-3-phosphoethanolamine; Glycerophosphoglycerol; Sn-Glycero-3-phospho-1-inositol; Glycerophosphoserine; Beta D-Galactose; D-Galactose; Galactomannan(n=4 repeat units mannose, alpha-1,4 man); Galactomannan(n=6 repeat units mannose, alpha-1,4 man); Galactitol; D-Glucosamine; Glycolaldehyde; D-Glucose; Alpha D-glucose; Glucomannan (n=4 repeat units, glc beta-1,4 man); Glucomannan (n=6 repeat units, glc beta-1,4 man); D-Glucarate; L-Glutamine; L-Glutamate; Beta-1,3/1,4-glucan (Barley, n=4, Glc beta1->3,4 Glc); Beta-1,3/1,4-glucan (Barley, n=6, Glc beta1->3,4 Glc); Glutarate; Gly asn L; Gly asp L; Glycine; Gly glu L; Gly pro L C7H12N2O3; D-Glyceraldehyde; Glycine betaine; Glycerol 2-phosphate; Glycerol 3-phosphate; Glycerol; Glycolate; GMP; Guanosine; Reduced glutathione; Guanine; H2O; Hydrogen sulfide; H+; Bicarbonate; L-Histidine; Hydroquinone; Hexanoate (n-C6:0); Hypoxanthine; Isobutanol; L-Isoleucine; Myo-Inositol; Iron bound extracellular staphyloferrin A; Iron bound extracellular staphyloferrin B; Potassium; Lactose; L-Leucine; Lipoate; Laminaribiose; L-Lysine; D-Malate.

Boundary reactions, extracellular space, both ways: Maltose; Maltoheptaose; Maltohexaose; Maltotriose; Maltotetraose; D-Mannose; Mannobiose (beta-1,4); Mannotriose (beta-1,4); Mannotetraose; Melibiose; Methanol; Met L ala L C8H16N2O3S; D-Methionine; L-Methionine; L methionine R oxide; L Methionine S oxide; L-methionine-R-sulfoxide; L-Methionine Sulfoxide; Magnesium; S-Methyl-L-methionine; Manganese; D-Mannitol; Molybdate; Methanesulfonate; Nicotinamide; Ammonium; Nitrite; Nitrate; O2; Octadecenoate (n-C18:1); Ornithine; Phenylacetaldehyde; Phenylethyl alcohol; Phenethylamine; L-Phenylalanine; Protoheme; Phosphate; Propionate (n-C3:0); Propanoyl phosphate; Diphosphate; Phosphonate; L-Proline; Proline-histidine-glutamine tripeptide; O-Phospho-L-serine; Putrescine; Pyoverdine P putida specific; Pyruvate; Alpha-D-Ribose 5-phosphate; Raffinose; Ribitol; D-Ribose; Riboflavin C17H20N4O6; L-Rhamnose; Sulfur; Salmochelin-S4; Salmochelin-S4-Fe-III; Salicin; D-Sorbitol; Selenate; D-Serine; L-Serine; Serine-glutamine-glycine tripeptide; Shikimate; Selenite; Sulfite; Sulfate; Spermidine; Staphyloferrin A; Staphyloferrin B; Succinate; Sucrose; L-tartrate; Taurine; Tetrathionate; Thiamin; L-Threonine; L-Threonine O-3-phosphate; 2 4 6 Trinitrotoluene; Trehalose; L-Tryptophan; Thiosulfate; L-Tyrosine; Undecaprenyl diphosphate; Undecaprenyl phosphate; UMP; Uracil; Urate; Urea; Uridine; L-Valine; Xanthine; Xylotriose; D-Xylose; Xylan (4 backbone units, 1 glcur side chain); Xylobiose; Zinc.